Bacteroides_carvme_arul (Aruldoss-Immanuel/Community_model): Sulfur metabolism
Organism: an organism or community that the file does not name
3 reactions and 3 genes.
The model file names no subsystems; reactions are grouped by the subsystem or pathway that their identifiers have in BiGG, VMH, KEGG or MetaCyc, so a group may be only a fragment of its pathway.

reaction | equation | compartment | EC | gene rule | PMID
APSR: Adenosine 5'-phosphosulfate reductase; | Adenosine 5'-phosphosulfate + Reduced thioredoxin -> AMP + 2 H+ + Sulfite + Oxidized thioredoxin | cytosol | 1.8.4.10 | QMW84687_1 or QMW88286_1 | -
MSULR: Metanesulfonate reductase  NADPH2 | Methanethiol + 3 H2O + 3 Nicotinamide adenine dinucleotide phosphate <-> 4 H+ + Methanesulfonate + 3 Nicotinamide adenine dinucleotide phosphate - reduced | cytosol | 1.8.2.2 | - | -
SULR2pp: Sulfite reductase (menaquinol) periplasmic | 2 H+ [periplasm] + 3 Menaquinol 8 [cytosol] + Sulfite [periplasm] -> 3 H2O [periplasm] + Hydrogen sulfide [periplasm] + 3 Menaquinone 8 [cytosol] | several | - | QMW88409_1 | -